Pathway: Biosynthesis of cofactors - Luteibacter aegosomaticola (part 1 of 2)
KEGG pathway laes01240
Organism: Luteibacter aegosomaticola (Prokaryotes > Bacteria > other Gammaproteobacteria > Luteibacter)
Genes are placed on KEGG's reference pathway by orthology. The organism may not use every step.
Class: Pathway map

## Heme biosynthesis, plants and bacteria, glutamate => heme (module M00121, complete in this genome)
1. L-Glutamate => L-Glutamyl-tRNA(Glu). tRNA(Glu) + L-Glutamate + ATP <=> L-Glutamyl-tRNA(Glu) + Diphosphate + AMP (R05578, EC 6.1.1.17). Catalysed by glutamyl-tRNA synthetase: gltX (L2Y96_08715).
2. L-Glutamyl-tRNA(Glu) => (S)-4-Amino-5-oxopentanoate. L-Glutamyl-tRNA(Glu) + NADPH + H+ <=> (S)-4-Amino-5-oxopentanoate + tRNA(Glu) + NADP+ (R04109, EC 1.2.1.70). Catalysed by glutamyl-tRNA reductase: hemA (L2Y96_05465).
3. (S)-4-Amino-5-oxopentanoate => 5-Aminolevulinate. 5-Aminolevulinate <=> (S)-4-Amino-5-oxopentanoate (R02272, EC 5.4.3.8). Catalysed by glutamate-1-semialdehyde 2,1-aminomutase: hemL (L2Y96_19620).
4. 5-Aminolevulinate => Porphobilinogen. 2 5-Aminolevulinate <=> Porphobilinogen + 2 H2O (R00036, EC 4.2.1.24). Catalysed by porphobilinogen synthase: hemB (L2Y96_02145).
5. Porphobilinogen => Hydroxymethylbilane. 4 Porphobilinogen + H2O <=> Hydroxymethylbilane + 4 Ammonia (R00084, EC 2.5.1.61). Catalysed by hydroxymethylbilane synthase: hemC (L2Y96_22490).
6. Hydroxymethylbilane => Uroporphyrinogen III. Hydroxymethylbilane <=> Uroporphyrinogen III + H2O (R03165, EC 4.2.1.75). Catalysed by uroporphyrinogen-III synthase: L2Y96_02960.
7. Uroporphyrinogen III => Coproporphyrinogen III. Uroporphyrinogen III <=> Coproporphyrinogen III + 4 CO2 (R03197, EC 4.1.1.37). Catalysed by uroporphyrinogen decarboxylase: hemE (L2Y96_06460).
8. Coproporphyrinogen III => Protoporphyrinogen IX. Coproporphyrinogen III + Oxygen <=> Protoporphyrinogen IX + 2 CO2 + 2 H2O (R03220, EC 1.3.3.3). Catalysed by coproporphyrinogen III oxidase: hemF (L2Y96_01505).
9. Protoporphyrinogen IX => Protoporphyrin. Protoporphyrinogen IX + 3 Acceptor <=> Protoporphyrin + 3 Reduced acceptor (R12605, EC 1.3.99.-). Catalysed by protoporphyrinogen IX oxidase: L2Y96_06910.
10. Protoporphyrin => Heme. Protoporphyrin + Fe2+ <=> Heme + 2 H+ (R00310, EC 4.98.1.1). Catalysed by protoporphyrin/coproporphyrin ferrochelatase: hemH (L2Y96_20235).

## Cobalamin biosynthesis, cobyrinate a,c-diamide => cobalamin (module M00122, complete in this genome)
1. Cob(II)yrinate a,c diamide => Adenosyl cobyrinate a,c diamide. 2 ATP + 2 Cob(II)yrinate a,c diamide + [Reduced NADPH---hemoprotein reductase] <=> 2 Triphosphate + 2 Adenosyl cobyrinate a,c diamide + [Oxidized NADPH---hemoprotein reductase] (R12184, EC 2.5.1.17). Catalysed by cob(I)alamin adenosyltransferase: L2Y96_18575; cob(I)alamin adenosyltransferase: cobO (L2Y96_20800).
2. Adenosyl cobyrinate a,c diamide => Adenosyl cobyrinate hexaamide. Adenosyl cobyrinate a,c diamide + 4 L-Glutamine + 4 ATP + 4 H2O <=> Adenosyl cobyrinate hexaamide + 4 L-Glutamate + 4 Orthophosphate + 4 ADP (R05225, EC 6.3.5.10). Catalysed by adenosylcobyric acid synthase: L2Y96_20780.
3. Adenosyl cobyrinate hexaamide => Adenosyl cobinamide. ATP + Adenosyl cobyrinate hexaamide + (R)-1-Aminopropan-2-ol <=> ADP + Orthophosphate + Adenosyl cobinamide (R07302, EC 6.3.1.10). Catalysed by cobalamin biosynthesis protein CobC: L2Y96_20785; adenosylcobinamide-phosphate synthase: cbiB (L2Y96_20790).
4. Adenosyl cobinamide => Adenosyl cobinamide phosphate. Adenosyl cobinamide + ATP <=> Adenosyl cobinamide phosphate + ADP (R05221, EC 2.7.1.156). Catalysed by adenosylcobinamide kinase / adenosylcobinamide-phosphate guanylyltransferase: cobU (L2Y96_20775). Alternatively: Adenosyl cobinamide + GTP <=> Adenosyl cobinamide phosphate + GDP (R06558, EC 2.7.1.156). Catalysed by adenosylcobinamide kinase / adenosylcobinamide-phosphate guanylyltransferase: cobU.
Alternative to steps 3-4: Adenosyl cobyrinate hexaamide => Adenosyl cobinamide phosphate. Adenosyl cobyrinate hexaamide + D-1-Aminopropan-2-ol O-phosphate + ATP <=> Adenosyl cobinamide phosphate + ADP + Orthophosphate (R06529, EC 6.3.1.10). Catalysed by cobalamin biosynthesis protein CobC: L2Y96_20785; adenosylcobinamide-phosphate synthase: cbiB.
5. Adenosyl cobinamide phosphate => Adenosine-GDP-cobinamide. Adenosyl cobinamide phosphate + GTP <=> Adenosine-GDP-cobinamide + Diphosphate (R05222, EC 2.7.7.62). Catalysed by adenosylcobinamide kinase / adenosylcobinamide-phosphate guanylyltransferase: cobU.
6. New starting compound: Dimethylbenzimidazole => N1-(5-Phospho-alpha-D-ribosyl)-5,6-dimethylbenzimidazole. Nicotinate D-ribonucleotide + Dimethylbenzimidazole <=> Nicotinate + N1-(5-Phospho-alpha-D-ribosyl)-5,6-dimethylbenzimidazole + H+ (R04148, EC 2.4.2.21). Catalysed by nicotinate-nucleotide--dimethylbenzimidazole phosphoribosyltransferase: cobT (L2Y96_20770).
7. N1-(5-Phospho-alpha-D-ribosyl)-5,6-dimethylbenzimidazole => alpha-Ribazole. N1-(5-Phospho-alpha-D-ribosyl)-5,6-dimethylbenzimidazole + H2O <=> alpha-Ribazole + Orthophosphate (R04594, EC 3.1.3.73). Catalysed by alpha-ribazole phosphatase: L2Y96_20765.
8. Adenosine-GDP-cobinamide + alpha-Ribazole => Cobamide coenzyme. Cobamide coenzyme + GMP <=> Adenosine-GDP-cobinamide + alpha-Ribazole (R05223, EC 2.7.8.26). Catalysed by adenosylcobinamide-GDP ribazoletransferase: L2Y96_20760.

## Riboflavin biosynthesis, plants and bacteria, GTP => riboflavin/FMN/FAD (module M00125, complete in this genome)
1. GTP => 2,5-Diamino-6-(5-phospho-D-ribosylamino)pyrimidin-4(3H)-one. GTP + 4 H2O <=> Formate + 2,5-Diamino-6-(5-phospho-D-ribosylamino)pyrimidin-4(3H)-one + 2 Orthophosphate (R00425, EC 3.5.4.25). Catalysed by 3,4-dihydroxy 2-butanone 4-phosphate synthase / GTP cyclohydrolase II: ribBA (L2Y96_17620).
2. 2,5-Diamino-6-(5-phospho-D-ribosylamino)pyrimidin-4(3H)-one => 5-Amino-6-(5'-phosphoribosylamino)uracil. 2,5-Diamino-6-(5-phospho-D-ribosylamino)pyrimidin-4(3H)-one + H2O <=> 5-Amino-6-(5'-phosphoribosylamino)uracil + Ammonia (R03459, EC 3.5.4.26). Catalysed by diaminohydroxyphosphoribosylaminopyrimidine deaminase / 5-amino-6-(5-phosphoribosylamino)uracil reductase: ribD (L2Y96_17635).
3. 5-Amino-6-(5'-phosphoribosylamino)uracil => 5-Amino-6-(5'-phospho-D-ribitylamino)uracil. 5-Amino-6-(5'-phospho-D-ribitylamino)uracil + NADP+ <=> 5-Amino-6-(5'-phosphoribosylamino)uracil + NADPH + H+ (R03458, EC 1.1.1.193). Catalysed by diaminohydroxyphosphoribosylaminopyrimidine deaminase / 5-amino-6-(5-phosphoribosylamino)uracil reductase: ribD.
4. 5-Amino-6-(5'-phospho-D-ribitylamino)uracil => 5-Amino-6-(1-D-ribitylamino)uracil. 5-Amino-6-(5'-phospho-D-ribitylamino)uracil + H2O <=> 5-Amino-6-(1-D-ribitylamino)uracil + Orthophosphate (R07280, EC 3.1.3.104). Catalysed by FMN hydrolase / 5-amino-6-(5-phospho-D-ribitylamino)uracil phosphatase: L2Y96_19275.
5. New starting compound: D-Ribulose 5-phosphate => L-3,4-Dihydroxybutan-2-one 4-phosphate. D-Ribulose 5-phosphate <=> L-3,4-Dihydroxybutan-2-one 4-phosphate + Formate (R07281, EC 4.1.99.12). Catalysed by 3,4-dihydroxy 2-butanone 4-phosphate synthase / GTP cyclohydrolase II: ribBA.
6. 5-Amino-6-(1-D-ribitylamino)uracil + L-3,4-Dihydroxybutan-2-one 4-phosphate => 6,7-Dimethyl-8-(D-ribityl)lumazine. 5-Amino-6-(1-D-ribitylamino)uracil + L-3,4-Dihydroxybutan-2-one 4-phosphate <=> 6,7-Dimethyl-8-(D-ribityl)lumazine + 2 H2O + Orthophosphate (R04457, EC 2.5.1.78). Catalysed by 6,7-dimethyl-8-ribityllumazine synthase: ribE (L2Y96_17610).
7. 6,7-Dimethyl-8-(D-ribityl)lumazine => Riboflavin. 2 6,7-Dimethyl-8-(D-ribityl)lumazine <=> Riboflavin + 5-Amino-6-(1-D-ribitylamino)uracil (R00066, EC 2.5.1.9). Catalysed by riboflavin synthase: L2Y96_17625.
8. Riboflavin => FMN. ATP + Riboflavin <=> ADP + FMN (R00549, EC 2.7.1.26). Catalysed by riboflavin kinase / FMN adenylyltransferase: L2Y96_16015.
9. FMN => FAD. ATP + FMN <=> Diphosphate + FAD (R00161, EC 2.7.7.2). Catalysed by riboflavin kinase / FMN adenylyltransferase: L2Y96_16015.

## Pyrimidine ribonucleotide biosynthesis, UMP => UDP/UTP,CDP/CTP (module M00052, complete in this genome)
1. UMP <=> UDP. ATP + UMP <=> ADP + UDP (R00158, EC 2.7.4.22). Catalysed by uridylate kinase: pyrH (L2Y96_16925).
2. UDP <=> UTP. ATP + UDP <=> ADP + UTP (R00156, EC 2.7.4.6). Catalysed by nucleoside-diphosphate kinase: ndk (L2Y96_11070).
3. UTP => CTP. ATP + UTP + Ammonia <=> ADP + Orthophosphate + CTP (R00571, EC 6.3.4.2). Catalysed by CTP synthase: L2Y96_14755. Alternatively: ATP + UTP + L-Glutamine + H2O <=> ADP + Orthophosphate + CTP + L-Glutamate (R00573, EC 6.3.4.2). Catalysed by CTP synthase: L2Y96_14755.
4. CTP <=> CDP. ATP + CDP <=> ADP + CTP (R00570, EC 2.7.4.6). Catalysed by nucleoside-diphosphate kinase: ndk.

## Pantothenate biosynthesis, valine/L-aspartate => pantothenate (module M00119, complete in this genome)
1. L-Valine <=> 3-Methyl-2-oxobutanoic acid. L-Valine + 2-Oxoglutarate <=> 3-Methyl-2-oxobutanoic acid + L-Glutamate (R01214, EC 2.6.1.42). Catalysed by branched-chain amino acid aminotransferase: L2Y96_03735, L2Y96_21320.
2. 3-Methyl-2-oxobutanoic acid => 2-Dehydropantoate. 5,10-Methylenetetrahydrofolate + 3-Methyl-2-oxobutanoic acid + H2O <=> Tetrahydrofolate + 2-Dehydropantoate (R01226, EC 2.1.2.11). Catalysed by 3-methyl-2-oxobutanoate hydroxymethyltransferase: panB (L2Y96_14785).
3. 2-Dehydropantoate => (R)-Pantoate. (R)-Pantoate + NADP+ <=> 2-Dehydropantoate + NADPH + H+ (R02472, EC 1.1.1.169). Catalysed by 2-dehydropantoate 2-reductase: panE (L2Y96_14695).
4. New starting compound: L-Aspartate => beta-Alanine. L-Aspartate <=> beta-Alanine + CO2 (R00489, EC 4.1.1.11). Catalysed by aspartate 1-decarboxylase: L2Y96_14775.
5. (R)-Pantoate + beta-Alanine => Pantothenate. ATP + (R)-Pantoate + beta-Alanine <=> AMP + Diphosphate + Pantothenate (R02473, EC 6.3.2.1). Catalysed by pantoate--beta-alanine ligase: panC (L2Y96_14780).

## Coenzyme A biosynthesis, pantothenate => CoA (module M00120, complete in this genome)
1. Pantothenate => D-4'-Phosphopantothenate. ATP + Pantothenate <=> ADP + D-4'-Phosphopantothenate (R03018, EC 2.7.1.33). Catalysed by type III pantothenate kinase: L2Y96_04560.
2. D-4'-Phosphopantothenate => (R)-4'-Phosphopantothenoyl-L-cysteine. CTP + D-4'-Phosphopantothenate + L-Cysteine <=> CMP + Diphosphate + (R)-4'-Phosphopantothenoyl-L-cysteine (R04231, EC 6.3.2.5). Catalysed by phosphopantothenoylcysteine decarboxylase / phosphopantothenate---cysteine ligase: coaBC (L2Y96_21625).
3. (R)-4'-Phosphopantothenoyl-L-cysteine => Pantetheine 4'-phosphate. (R)-4'-Phosphopantothenoyl-L-cysteine <=> Pantetheine 4'-phosphate + CO2 (R03269, EC 4.1.1.36). Catalysed by phosphopantothenoylcysteine decarboxylase / phosphopantothenate---cysteine ligase: coaBC.
4. Pantetheine 4'-phosphate => Dephospho-CoA. ATP + Pantetheine 4'-phosphate <=> Diphosphate + Dephospho-CoA (R03035, EC 2.7.7.3). Catalysed by pantetheine-phosphate adenylyltransferase: coaD (L2Y96_16800).
5. Dephospho-CoA => CoA. ATP + Dephospho-CoA <=> ADP + CoA (R00130, EC 2.7.1.24). Catalysed by dephospho-CoA kinase: coaE (L2Y96_06570).

## Biotin biosynthesis, pimeloyl-ACP/CoA => biotin (module M00123, complete in this genome)
1. Pimeloyl-[acyl-carrier protein] => 8-Amino-7-oxononanoate. Pimeloyl-[acyl-carrier protein] + L-Alanine <=> 8-Amino-7-oxononanoate + Acyl-carrier protein + CO2 (R10124, EC 2.3.1.47). Catalysed by 8-amino-7-oxononanoate synthase: L2Y96_03575, bioF (L2Y96_21435).
2. New starting compound: Pimeloyl-CoA => 8-Amino-7-oxononanoate. Pimeloyl-CoA + L-Alanine <=> 8-Amino-7-oxononanoate + CoA + CO2 (R03210, EC 2.3.1.47). Catalysed by 8-amino-7-oxononanoate synthase: L2Y96_03575, bioF.
3. 8-Amino-7-oxononanoate => 7,8-Diaminononanoate. S-Adenosyl-L-methionine + 8-Amino-7-oxononanoate <=> S-Adenosyl-4-methylthio-2-oxobutanoate + 7,8-Diaminononanoate (R03231, EC 2.6.1.62). Catalysed by adenosylmethionine---8-amino-7-oxononanoate aminotransferase: L2Y96_17570.
4. 7,8-Diaminononanoate => Dethiobiotin. ATP + 7,8-Diaminononanoate + CO2 <=> ADP + Orthophosphate + Dethiobiotin (R03182, EC 6.3.3.3). Catalysed by dethiobiotin synthetase: bioD (L2Y96_20360).
5. Dethiobiotin => Biotin. Dethiobiotin + Sulfur donor + 2 S-Adenosyl-L-methionine + 2 e- + 2 H+ <=> Biotin + 2 L-Methionine + 2 5'-Deoxyadenosine (R01078, EC 2.8.1.6). Catalysed by biotin synthase: bioB (L2Y96_21430).

## Adenine ribonucleotide biosynthesis, IMP => ADP,ATP (module M00049, complete in this genome)
1. IMP => N6-(1,2-Dicarboxyethyl)-AMP. GTP + IMP + L-Aspartate <=> GDP + Orthophosphate + N6-(1,2-Dicarboxyethyl)-AMP (R01135, EC 6.3.4.4). Catalysed by adenylosuccinate synthase: L2Y96_14945.
2. N6-(1,2-Dicarboxyethyl)-AMP => AMP. N6-(1,2-Dicarboxyethyl)-AMP <=> Fumarate + AMP (R01083, EC 4.3.2.2). Catalysed by adenylosuccinate lyase: purB (L2Y96_14040).
3. AMP => ADP. ATP + AMP <=> 2 ADP (R00127, EC 2.7.4.3). Catalysed by adenylate kinase: L2Y96_19655.
4. ADP => ATP. ATP + NDP <=> ADP + Nucleoside triphosphate (R00331, EC 2.7.4.6). Catalysed by nucleoside-diphosphate kinase: ndk.

## Lipoic acid biosynthesis, plants and bacteria, octanoyl-ACP => dihydrolipoyl-E2/H (module M00881, complete in this genome)
1. Octanoyl-[acp] => [Lipoyl-carrier protein E2]-N6-octanoyl-L-lysine. Octanoyl-[acp] + Lipoyl-carrier protein E2 <=> [Lipoyl-carrier protein E2]-N6-octanoyl-L-lysine + Acyl-carrier protein (R12427, EC 2.3.1.181). Catalysed by lipoyl(octanoyl) transferase: lipB (L2Y96_19440).
2. [Lipoyl-carrier protein E2]-N6-octanoyl-L-lysine => Enzyme N6-(dihydrolipoyl)lysine. [Lipoyl-carrier protein E2]-N6-octanoyl-L-lysine + [Fe-S] cluster scaffold protein carrying a [4Fe-4S]2+ cluster + 2 S-Adenosyl-L-methionine + 2 Reduced [2Fe-2S] ferredoxin + 8 H+ <=> Enzyme N6-(dihydrolipoyl)lysine + [Fe-S] cluster scaffold protein + 2 Hydrogen sulfide + 4 Fe2+ + 2 L-Methionine + 2 5'-Deoxyadenosine + 2 Oxidized [2Fe-2S] ferredoxin (R12423, EC 2.8.1.8). Catalysed by lipoyl synthase: lipA (L2Y96_19435).
3. From the substrate of step 1: Octanoyl-[acp] => [Glycine cleavage system H]-N6-octanoyl-L-lysine. Octanoyl-[acp] + Glycine cleavage system H <=> [Glycine cleavage system H]-N6-octanoyl-L-lysine + Acyl-carrier protein (R12428, EC 2.3.1.181). Catalysed by lipoyl(octanoyl) transferase: lipB.
4. [Glycine cleavage system H]-N6-octanoyl-L-lysine => Dihydrolipoylprotein. [Glycine cleavage system H]-N6-octanoyl-L-lysine + [Fe-S] cluster scaffold protein carrying a [4Fe-4S]2+ cluster + 2 S-Adenosyl-L-methionine + 2 Reduced [2Fe-2S] ferredoxin + 8 H+ <=> Dihydrolipoylprotein + [Fe-S] cluster scaffold protein + 2 Hydrogen sulfide + 4 Fe2+ + 2 L-Methionine + 2 5'-Deoxyadenosine + 2 Oxidized [2Fe-2S] ferredoxin (R12424, EC 2.8.1.8). Catalysed by lipoyl synthase: lipA.

## Glutathione biosynthesis, glutamate => glutathione (module M00118, complete in this genome)
1. L-Glutamate => gamma-L-Glutamyl-L-cysteine. ATP + L-Glutamate + L-Cysteine <=> ADP + Orthophosphate + gamma-L-Glutamyl-L-cysteine (R00894, EC 6.3.2.2). Catalysed by glutamate---cysteine ligase: L2Y96_02170.
2. gamma-L-Glutamyl-L-cysteine => Glutathione. ATP + gamma-L-Glutamyl-L-cysteine + Glycine <=> ADP + Orthophosphate + Glutathione (R00497, EC 6.3.2.3). Catalysed by glutathione synthase: gshB (L2Y96_16415).

## Pimeloyl-ACP biosynthesis, BioC-BioH pathway, malonyl-ACP => pimeloyl-ACP (module M00572, partly present)
1. Malonyl-[acyl-carrier protein] => Malonyl-[acp] methyl ester. S-Adenosyl-L-methionine + Malonyl-[acyl-carrier protein] <=> S-Adenosyl-L-homocysteine + Malonyl-[acp] methyl ester (R09543, EC 2.1.1.197). Catalysed by malonyl-CoA O-methyltransferase: L2Y96_03990, bioC (L2Y96_21450).
2. Malonyl-[acp] methyl ester => 3-Ketoglutaryl-[acp] methyl ester. Malonyl-[acp] methyl ester + Malonyl-[acyl-carrier protein] <=> 3-Ketoglutaryl-[acp] methyl ester + CO2 + Acyl-carrier protein (R10115, EC 2.3.1.179, 2.3.1.41). Catalysed by 3-oxoacyl-[acyl-carrier-protein] synthase I: L2Y96_01495, L2Y96_15705; 3-oxoacyl-[acyl-carrier-protein] synthase II: fabF (L2Y96_14355), L2Y96_15700.
3. 3-Ketoglutaryl-[acp] methyl ester => 3-Hydroxyglutaryl-[acp] methyl ester. 3-Ketoglutaryl-[acp] methyl ester + NADPH + H+ <=> 3-Hydroxyglutaryl-[acp] methyl ester + NADP+ (R10116, EC 1.1.1.100). Catalysed by 3-oxoacyl-[acyl-carrier protein] reductase: L2Y96_01630, L2Y96_09600, L2Y96_11470, fabG (L2Y96_14365), L2Y96_15475, fabG (L2Y96_15730), L2Y96_19100.
4. 3-Hydroxyglutaryl-[acp] methyl ester => Enoylglutaryl-[acp] methyl ester. 3-Hydroxyglutaryl-[acp] methyl ester <=> Enoylglutaryl-[acp] methyl ester + H2O (R10117, EC 4.2.1.59). Catalysed by 3-hydroxyacyl-[acyl-carrier-protein] dehydratase: fabZ (L2Y96_16965).
5. Enoylglutaryl-[acp] methyl ester => Glutaryl-[acp] methyl ester. Reaction R10118. No gene is listed for this step.
6. Glutaryl-[acp] methyl ester => 3-Ketopimeloyl-[acp] methyl ester. Glutaryl-[acp] methyl ester + Malonyl-[acyl-carrier protein] <=> 3-Ketopimeloyl-[acp] methyl ester + CO2 + Acyl-carrier protein (R10119, EC 2.3.1.179, 2.3.1.41). Catalysed by 3-oxoacyl-[acyl-carrier-protein] synthase I: L2Y96_01495, L2Y96_15705; 3-oxoacyl-[acyl-carrier-protein] synthase II: fabF, L2Y96_15700.
7. 3-Ketopimeloyl-[acp] methyl ester => 3-Hydroxypimeloyl-[acp] methyl ester. 3-Ketopimeloyl-[acp] methyl ester + NADPH + H+ <=> 3-Hydroxypimeloyl-[acp] methyl ester + NADP+ (R10120, EC 1.1.1.100). Catalysed by 3-oxoacyl-[acyl-carrier protein] reductase: L2Y96_01630, L2Y96_09600, L2Y96_11470, fabG, L2Y96_15475, L2Y96_19100.
8. 3-Hydroxypimeloyl-[acp] methyl ester => Enoylpimeloyl-[acp] methyl ester. 3-Hydroxypimeloyl-[acp] methyl ester <=> Enoylpimeloyl-[acp] methyl ester + H2O (R10121, EC 4.2.1.59). Catalysed by 3-hydroxyacyl-[acyl-carrier-protein] dehydratase: fabZ.
9. Enoylpimeloyl-[acp] methyl ester => Pimeloyl-[acyl-carrier protein] methyl ester. Reaction R10122. No gene is listed for this step.
10. Pimeloyl-[acyl-carrier protein] methyl ester => Pimeloyl-[acyl-carrier protein]. Pimeloyl-[acyl-carrier protein] methyl ester + H2O <=> Pimeloyl-[acyl-carrier protein] + Methanol (R09725, EC 3.1.1.85). Catalysed by pimeloyl-[acyl-carrier protein] methyl ester esterase: bioH (L2Y96_21445).

## Ubiquinone biosynthesis, prokaryotes, chorismate (+ polyprenyl-PP) => ubiquinol (module M00117, partly present)
1. Chorismate <=> 4-Hydroxybenzoate. 4-Hydroxybenzoate + Pyruvate <=> Chorismate (R01302, EC 4.1.3.40). Catalysed by chorismate lyase / 3-hydroxybenzoate synthase: L2Y96_01455.
2. 4-Hydroxybenzoate + all-trans-Polyprenyl diphosphate => 4-Hydroxy-3-polyprenylbenzoate. all-trans-Polyprenyl diphosphate + 4-Hydroxybenzoate <=> 4-Hydroxy-3-polyprenylbenzoate + Diphosphate (R05000, EC 2.5.1.39). Catalysed by 4-hydroxybenzoate polyprenyltransferase: ubiA (L2Y96_21405).
3. 4-Hydroxy-3-polyprenylbenzoate => 2-Polyprenylphenol. Reaction R04985. No gene is listed for this step.
4. 2-Polyprenylphenol => 2-Polyprenyl-6-hydroxyphenol. Reaction R08768. No gene is listed for this step.
5. 2-Polyprenyl-6-hydroxyphenol => 2-Polyprenyl-6-methoxyphenol. 2-Polyprenyl-6-hydroxyphenol + S-Adenosyl-L-methionine <=> 2-Polyprenyl-6-methoxyphenol + S-Adenosyl-L-homocysteine (R08769, EC 2.1.1.222). Catalysed by 2-polyprenyl-6-hydroxyphenyl methylase / 3-demethylubiquinone-9 3-methyltransferase: ubiG (L2Y96_15340).
6. 2-Polyprenyl-6-methoxyphenol => 2-Methoxy-6-all-trans-polyprenyl-1,4-benzoquinol. 2-Polyprenyl-6-methoxyphenol + Oxygen <=> 2-Methoxy-6-all-trans-polyprenyl-1,4-benzoquinol + H2O (R12658, EC 1.14.13.-). Catalysed by 2-octaprenyl-6-methoxyphenol hydroxylase: ubiH (L2Y96_18570).
7. 2-Methoxy-6-all-trans-polyprenyl-1,4-benzoquinol => 5-Methoxy-2-methyl-3-(all-trans-polyprenyl)benzene-1,4-diol. S-Adenosyl-L-methionine + 2-Methoxy-6-all-trans-polyprenyl-1,4-benzoquinol <=> S-Adenosyl-L-homocysteine + 5-Methoxy-2-methyl-3-(all-trans-polyprenyl)benzene-1,4-diol (R09737, EC 2.1.1.201). Catalysed by demethylmenaquinone methyltransferase / 2-methoxy-6-polyprenyl-1,4-benzoquinol methylase: ubiE (L2Y96_01970).
